iEcun (maureencarey/paradigm): Valine, leucine, and isoleucine metabolism
Organism: an organism or community that the file does not name
4 reactions.
The model file names no subsystems; reactions are grouped by the subsystem or pathway that their identifiers have in BiGG, VMH, KEGG or MetaCyc, so a group may be only a fragment of its pathway.

- (R)-2,3-Dihydroxy-3-methylbutanoate → 3-Methyl-2-oxobutanoate + H2O in the cytoplasm. Dihydroxy-acid dehydratase (2,3-dihydroxy-3-methylbutanoate) (EC 4.2.1.9), no gene assigned.
- 3-Methyl-2-oxobutanoate + H+ + Lipoamide → S-(2-Methylpropanoyl)-dihydrolipoamide + CO2 in the cytoplasm. 3-Methyl-2-oxobutanoate:lipoamide oxidoreductase(decarboxylating and acceptor-2-methylpropanoylating) (EC 1.2.4.4), no gene assigned.
- 3-Methyl-2-oxobutanoate + L-Alanine → Pyruvate + L-Valine in the cytoplasm. Valine-pyruvate aminotransferase (EC 2.6.1.66), no gene assigned.
- H+ + 2 Pyruvate → (S)-2-Acetolactate + CO2 in the cytoplasm. Acetolactate synthase (EC 2.2.1.6), no gene assigned.